515619.6 (emmamglass/Bacterial_Pathogens_GENRE_Database): Amino sugar and nucleotide sugar metabolism
Organism: Agathobacter rectalis ATCC 33656
22 reactions and 24 genes.
The model file names no subsystems; reactions are grouped by the subsystem or pathway that their identifiers have in BiGG, VMH, KEGG or MetaCyc, so a group may be only a fragment of its pathway.
Identifiers like bvu:BVU_0032 are KEGG genes, often of other species, which seem to stand in for this genome's matching genes.

1. alpha-L-arabinan arabinofuranohydrolase, EC 3.2.1.55
   H2O → alpha-L-Arabinose  (cytosol)
   Genes: bvu:BVU_0032 or ere:EUBREC_2454

2. chitobiose N-acetylglucosaminohydrolase, EC 3.2.1.52
   Chitobiose + H2O ⇌ 2 N-Acetyl-beta-D-glucosamine  (cytosol)
   Genes: aaxa:NCTC10138_00181

3. Protein-N(pai)-phosphohistidine:sugar N(pai)-phosphotransferase, EC 2.7.1.69
   N-Acetyl-beta-D-glucosamine + Protein N-pros-phosphohistidine ⇌ N-Acetyl-D-glucosamine 6-phosphate + Protein histidine  (cytosol)
   Genes: ere:EUBREC_2924

4. N-Acetyl-D-glucosamine-6-phosphate amidohydrolase, EC 3.5.1.25
   H2O + N-Acetyl-D-glucosamine 6-phosphate ⇌ Acetate + D-Glucosamine phosphate  (cytosol)
   Genes: ere:EUBREC_2926

5. Chitin Amidohydrolase, EC 3.5.1.41
   Chitin + H2O ⇌ Chitosan + Acetate + H+  (cytosol)
   Genes: btk:BT9727_1808

6. D-Glucosamine-6-Phosphate Aminohydrolase (Ketol Isomerizing), EC 3.5.99.6
   D-Glucosamine phosphate + H2O ⇌ NH3 + 6-O-phosphonato-beta-D-fructofuranose  (cytosol)
   Genes: ere:EUBREC_2927

7. Glucosamine-Phosphate N-Acetyltransferase, EC 2.3.1.4
   Acetyl-CoA + D-Glucosamine phosphate → N-Acetyl-D-glucosamine 6-phosphate + CoA + H+  (cytosol)
   Genes: nid:NPIRD3C_1736

8. Phosphoglucosamine Mutase, EC 5.4.2.10
   D-Glucosamine phosphate ⇌ D-Glucosamine1-phosphate  (cytosol)
   Genes: ere:EUBREC_2772

9. Glucosamine-1-Phosphate N-Acetyltransferase, EC 2.3.1.157
   D-Glucosamine1-phosphate + Acetyl-CoA → CoA + H+ + N-Acetyl-D-glucosamine1-phosphate  (cytosol)
   Genes: deh:cbdbA499

10. Udp-N-Acetylglucosamine Diphosphorylase, EC 2.7.7.23
   N-Acetyl-D-glucosamine1-phosphate + UTP ⇌ PPi + UDP-N-acetylglucosamine  (cytosol)
   Genes: ere:EUBREC_2612 or deh:cbdbA499

11. Udp-N-Acetylglucosamine Hydro-Lyase (Inverting; Udp-2-Acetamido-2,6-Dideoxy-Beta-L-Arabino-Hexos-4-Ulose-Forming), EC 4.2.1.115
   UDP-N-acetylglucosamine → UDP-2-acetamido-2,6-dideoxy-beta-L-arabino-4-hexulose + H2O  (cytosol)
   Genes: ere:EUBREC_3249 or plen:EIM92_21070

12. Udp-4-Amino-4,6-Dideoxy-N-Acetyl-Beta-L-Altrosamine:2-Oxoglutarate Aminotransferase, EC 2.6.1.92
   UDP-2-acetamido-4-amino-2,4,6-trideoxy-beta-L-altrose + 2-Oxoglutarate ⇌ L-Glutamate + UDP-2-acetamido-2,6-dideoxy-beta-L-arabino-4-hexulose  (cytosol)
   Genes: metf:CFE53_01745

13. rxn07474, EC 2.6.1.87, 2.6.1.92
   UDP-L-Ara4O + L-Glutamate ⇌ UDP-L-Ara4N + 2-Oxoglutarate  (cytosol)
   Genes: ded:DHBDCA_p2675

14. Phosphoenolpyruvate:Udp-N-Acetyl-D-Glucosamine 1-Carboxyvinyl-Transferase, EC 2.5.1.7
   UDP-N-acetylglucosamine + Phosphoenolpyruvate → UDP-N-acetylglucosamine enolpyruvate + Phosphate  (cytosol)
   Genes: ars:ADJ73_13175 or strc:AA958_07800 or gob:Gobs_3103 or ere:EUBREC_0461

15. UDP-N-acetylmuramate:NADP+ oxidoreductase, EC 1.1.1.158, 1.3.1.98
   UDP-MurNAc + NADP ⇌ NADPH + H+ + UDP-N-acetylglucosamine enolpyruvate  (cytosol)
   Genes: ere:EUBREC_0696

16. UDP-N-acetylmuramate:NADP+ oxidoreductase, EC 1.1.1.158, 1.3.1.98
   UDP-MurNAc + NAD ⇌ NADH + H+ + UDP-N-acetylglucosamine enolpyruvate  (cytosol)
   Genes: ere:EUBREC_0696

17. UDP-N-acetyl-D-glucosamine 2-epimerase, EC 5.1.3.14
   UDP-N-acetylglucosamine ⇌ UDP-N-acetyl-D-mannosamine  (cytosol)

18. UDP-2,4-bis(acetamido)-2,4,6-trideoxy-beta-L-altropyranose hydrolase, EC 3.6.1.57
   UDP-2,4-bis(acetamido)-2,4,6-trideoxy-beta-L-altropyranose + H2O ⇌ 2,4-Bis(acetamido)-2,4,6-trideoxy-beta-L-altropyranose + UDP  (cytosol)
   Genes: cew:EKH84_21380

19. phosphoenolpyruvate:2,4-bis(acetylamino)-2,4,6-trideoxy-beta-L-altropyranose transferase (phosphate-hydrolysing, 2,7-acetylamino-transfering, 2-carboxy-2-oxoethyl-forming), EC 2.5.1.97
   H2O + Phosphoenolpyruvate + 2,4-Bis(acetamido)-2,4,6-trideoxy-beta-L-altropyranose → 5,7-Bis(acetylamino)-3,5,7,9-tetradeoxy-L-glycero-alpha-L-manno-2-nonulopyranosonic acid + Phosphate  (cytosol)
   Genes: ere:EUBREC_3247

20. CTP:pseudaminate cytidylyltransferase, EC 2.7.7.81
   5,7-Bis(acetylamino)-3,5,7,9-tetradeoxy-L-glycero-alpha-L-manno-2-nonulopyranosonic acid + CTP → CMP-5,7-diacetamido-3,5,7,9-tetradeoxy-L-glycero-alpha-L-manno-non-2-ulopyranosonate + PPi + H+  (cytosol)
   Genes: rup:DTQ70_19105

21. [1,4-(N-Acetyl-beta-D-glucosaminyl)]n glycanohydrolase, EC 3.2.1.14
   H2O ⇌ N-Acetyl-D-glucosaminide  (cytosol)
   Genes: scl:sce6074

22. [1,4-(N-Acetyl-beta-D-glucosaminyl)]n glycanohydrolase, EC 3.2.1.14
   H2O → N-Acetyl-beta-D-glucosamine  (cytosol)
   Genes: scl:sce6074

Genes: bvu:BVU_0032, ere:EUBREC_2454, ere:EUBREC_3249, plen:EIM92_21070, aaxa:NCTC10138_00181, ars:ADJ73_13175, strc:AA958_07800, gob:Gobs_3103, ere:EUBREC_0461, ere:EUBREC_2927, rup:DTQ70_19105, cew:EKH84_21380, metf:CFE53_01745, ere:EUBREC_0696, scl:sce6074, nid:NPIRD3C_1736, ere:EUBREC_2612, deh:cbdbA499, ere:EUBREC_2926, ere:EUBREC_2924, btk:BT9727_1808, ere:EUBREC_2772, ere:EUBREC_3247, ded:DHBDCA_p2675